One subsystem of 1655.52 (emmamglass/PATHGENN), a genome-scale metabolic model of Actinomyces naeslundii: 3 reactions and 3 genes.
The model file names no subsystems; reactions are grouped by the subsystem or pathway that their identifiers have in BiGG, VMH, KEGG or MetaCyc, so a group may be only a fragment of its pathway.
The model names genes by KEGG entries, such as hsi:BOX17_08010. These are probably homologs, not this organism's own genes.

reaction | equation | compartment | EC | gene rule | PMID
Atp:(Kdo)-Lipid Iva 3-Deoxy-Alpha-D-Manno-Oct-2-Ulopyranose 4-Phosphotransferase | KDO-lipid IV(A) + ATP <=> 4-O-Phospho-alpha-Kdo-(2->6)-lipid IVA + ADP + H+ | cytosol | 2.7.1.166 | hsi:BOX17_08010 | -
LAUROYLACYLTRAN-RXN | kdo2-lipid iva + Dodecanoyl-ACP <=> Lauroyl-KDO2-lipid IV(A) + ACP | cytosol | 2.3.1.-, 2.3.1.241 | puf:UFO1_4228 | -
Lipid-A 4'-Kinase | Lipid A disaccharide + ATP <=> Lipid IV(A) + ADP + H+ | cytosol | 2.7.1.130 | vei:Veis_4893 | -

Subsystem: Lipopolysaccharide biosynthesis